# Cardiolipin Biosynthesis CL(20:3(11Z,14Z,17Z)/18:0/16:1(9Z)/22:5(7Z,10Z,13Z,16Z,19Z)) (SMP0694280)

Organism: Rattus norvegicus
Category: Metabolite Pathway / Metabolic
Propagated by homology from SMP0

## Summary
Cardiolipin (CL) is an important component of the inner mitochondrial membrane where it constitutes about 20% of the total lipid composition. It is essential for the optimal function of numerous enzymes that are involved in mitochondrial energy metabolism (Wikipedia). Cardiolipin biosynthesis occurs mainly in the mitochondria, but there also exists an alternative synthesis route for CDP-diacylglycerol that takes place in the endoplasmic reticulum. This second route may supplement this pathway. All membrane-localized enzymes are coloured dark green in the image. First, dihydroxyacetone phosphate (or glycerone phosphate) from glycolysis is used by the cytosolic enzyme glycerol-3-phosphate dehydrogenase [NAD(+)] to synthesize sn-glycerol 3-phosphate. Second, the mitochondrial outer membrane enzyme glycerol-3-phosphate acyltransferase esterifies an acyl-group to the sn-1 position of sn-glycerol 3-phosphate to form 1-acyl-sn-glycerol 3-phosphate (lysophosphatidic acid or LPA). Third, the enzyme 1-acyl-sn-glycerol-3-phosphate acyltransferase converts LPA into phosphatidic acid (PA or 1,2-diacyl-sn-glycerol 3-phosphate) by esterifying an acyl-group to the sn-2 position of the glycerol backbone. PA is then transferred to the inner mitochondrial membrane to continue cardiolipin synthesis. Fourth, magnesium-dependent phosphatidate cytidylyltransferase catalyzes the conversion of PA into CDP-diacylglycerol. Fifth, CDP-diacylglycerol--glycerol-3-phosphate 3-phosphatidyltransferase synthesizes phosphatidylglycerophosphate (PGP). Sixth, phosphatidylglycerophosphatase and protein-tyrosine phosphatase dephosphorylates PGP to form phosphatidylglycerol (PG). Last, cardiolipin synthase catalyzes the synthesis of cardiolipin by transferring a phosphatidyl group from a second CDP-diacylglycerol to PG. It requires a divalent metal cation cofactor.

## References
PMID 15057822, PMID 22673903, PMID 15489334, PMID 15632090